Path2Models BMID000000141810: D-Alanine metabolism
Organism: Vesicomyosocius okutanii subsp. Calyptogena okutanii (strain HA)
3 reactions and 6 genes.
The model assigns no subsystems; reactions are grouped by the KEGG pathway of their KEGG reaction, so a group may be only a fragment of its pathway. Arrows are two-way because the pipeline did not curate directions.

1. D-alanine:D-alanine ligase (ADP-forming) (MNXR614_i), EC 6.3.2.4
   H(+) + D-alanyl-D-alanine + ADP + phosphate <=> 2 D-alanine zwitterion + ATP  (intracellular)
   Genes: COSY_0701 or MetaCyc_GHZZ_700_MONOMER

2. D-Alanine:2-oxoglutarate aminotransferase (MNXR629_i), EC 2.6.1.21
   pyruvate + D-glutamate <=> D-alanine zwitterion + 2-oxoglutarate  (intracellular)
   Genes: COSY_0432 or MetaCyc_GHZZ_431_MONOMER

3. alanine racemase (MNXR626_i), EC 5.1.1.1
   D-alanine zwitterion <=> L-alanine zwitterion  (intracellular)
   Genes: COSY_0613 or MetaCyc_GHZZ_612_MONOMER